One subsystem of AGORA2 Staphylococcus aureus subsp aureus 06BA18369, a genome-scale metabolic model of Staphylococcus aureus subsp aureus 06BA18369, version 2.01: 176 reactions and 114 genes.

- ATP + H2O -> ADP + H+ + phosphate in the cytosol. Demand for ATP, Cytosolic, no gene assigned.
- -> DNA replication in the cytosol. DNA replication, encoded by B318_RS0100445 and B318_RS0102765 and B318_RS0100450 and B318_RS0108465 and unknown gene and B318_RS0106745 and (B318_RS0110890 or B318_RS0111410 or B318_RS0114965 or B318_RS0102260 or B318_RS0114915) and B318_RS0106660 and B318_RS0109070 and B318_RS0102720 and B318_RS0110330 and B318_RS0110335 and B318_RS0106540 and B318_RS0107970 and unknown gene and B318_RS0108590 and B318_RS0108100 and B318_RS0100430 and B318_RS0107330 and B318_RS0107325 and B318_RS0100425 and B318_RS0108105 and B318_RS0109165.
- -> Protein biosynthesis in the cytosol. Protein biosynthesis, encoded by B318_RS0112185 and B318_RS0112100 and B318_RS0112220 and B318_RS0112210 and B318_RS0112155 and B318_RS0107875 and B318_RS0103070 and unknown gene and B318_RS0103110 and B318_RS0103145 and B318_RS0102255 and B318_RS0106560 and B318_RS0110310 and B318_RS0106130 and B318_RS0108820 and B318_RS0106680 and B318_RS0112170 and B318_RS0103120 and B318_RS0112095 and B318_RS0103150 and B318_RS0110315 and B318_RS0112145 and B318_RS0103485 and B318_RS0109260 and B318_RS0112130 and B318_RS0105285 and B318_RS0108585 and B318_RS0108750 and B318_RS0102800 and B318_RS0109475 and B318_RS0109310 and B318_RS0109040 and (B318_RS0107215 or B318_RS0108405 or B318_RS15470) and B318_RS0108530 and B318_RS0108955 and B318_RS0106780 and B318_RS0112120 and B318_RS0106125 and B318_RS0109045 and (B318_RS0102950 or B318_RS0102945) and B318_RS0103060 and B318_RS0112180 and B318_RS0112135 and B318_RS0108895 and (B318_RS0112150 or B318_RS0107220) and B318_RS0102265 and B318_RS0112205 and B318_RS0102905 and B318_RS0112165 and B318_RS0109060 and B318_RS0105975 and B318_RS0112050 and B318_RS0112200 and B318_RS0112195 and B318_RS0111530 and B318_RS0106695 and B318_RS0112140 and B318_RS0100465 and B318_RS0106445 and B318_RS0106870 and B318_RS0112125 and unknown genes and B318_RS0112080 and B318_RS0112215 and B318_RS0112190 and B318_RS0112055 and B318_RS0106600 and B318_RS0112160 and B318_RS0103115 and B318_RS0112090 and B318_RS0100420 and B318_RS0110305 and B318_RS0112175 and B318_RS0108825 and B318_RS0100495 and B318_RS0108905.
- -> RNA transcription in the cytosol. RNA transcription, encoded by B318_RS0100525 and B318_RS0106655 and unknown gene and B318_RS0106690 and B318_RS0107890 and B318_RS0100415 and B318_RS0103130 and B318_RS0100530 and B318_RS0103135 and B318_RS0106835 and unknown gene and B318_RS0112085 and B318_RS0108460.
Boundary reactions, cytosol, leaves the system: 4-Hydroxy-benzyl alcohol; 5-deoxyribose; 5-Methylthio-D-ribose; S-Adenosyl-4-methylthio-2-oxobutanoate; Hydroquinone; Sodium; Biotin; 5-Deoxyadenosine; teichuronic acid (GlcA + GalNac, 45 repeating unit).
Boundary reactions, cytosol, both ways: 4,5-dihydroxy-2,3-pentanedione; Produced biomass; Peptidoglycan polymer (n-1 subunits); Sulfur.
Boundary reactions, extracellular space, both ways: 2-Oxobutanoate; 5-Aminosalicylic Acid (Mesalamine); Acetate; N-Acetyl-5-Aminosalicylic Acid; Acetaldehyde; N-acetyl-D-glucosamine; N-Acetylisoniazid; N-acetylneuraminate; (R)-Acetoin; Adenine; Adenosine; Adenosylcobalamin; 2-Oxoglutarate; D-alanine; L-alanine; L-alanyl-L-aspartate; L-alanyl-L-glutamine; L-alanyl-L-glutamate; L-alanylglycine; L-alanyl-L-histidine; L-alanyl-L-leucine; L-alanyl-L-threonine; L-arabinose; Arbutin; L-arginine; Arsenobetaine; arsenite; arsenate; L-aspartate; Biotin; benzoate; Benzamide; calcium(2+); Cob(I)alamin; Cadmium; L-cysteinylglycine; Choline; Choline sulfate; Citrate; Chloride; Carbon dioxide; Co2+; L-Carnitine; crotonobetaine; Cu2+; L-cysteine; Cytidine; 2-deoxyadenosine; Deoxycytidine; Gemcitabine; 2,2-Difluorodeoxyuridine; Deoxyguanosine; Diacetyl; Deoxyinosine; 2-deoxy-D-ribose; Deoxyuridine; Ethanol; formaldehyde; Fe2+; Fe3+; Ferrichrome; Formate; D-Fructose; L-Fucose 1-phosphate; D-Glucose 6-phosphate; D-Galactose; galactitol; D-Glucosamine; gamma-butyrobetaine; D-glucose; D-gluconate; L-glutamine; L-glutamate; Glycine; Glycyl-L-asparagine; Glycyl-L-aspartate; glycine betaine; Glycerol; Glycerol 3-phosphate; Gly-Cys; Glycyl-L-glutamine; Glycyl-L-glutamate; Glycylleucine; Glycyl-L-methionine; Glycylphenylalanine; Glycylproline; Glycyl-L-tyrosine; proton; Water; Hydrogen sulfide; Hg2+; L-histidine; L-isoleucine; Inosine; Isoniazid; potassium; D-lactate; L-lactate; Lactose; L-leucine; L-lysine; L-malate; Maltose; Maltohexaose; maltotriose; D-Mannose; D-Mannose 6-phosphate; methanol; D-Methionine; L-methionine; L-methionyl-L-alanine; L-methionine-R-sulfoxide; L-Methionine Sulfoxide; magnesium; Mn2+; D-Mannitol; Menaquinone 7; Menaquinone 8; Sodium; Nicotinate; Nicotinamide; Ammonium; nickel; Nitrite; Nitrate; O2; Ornithine; Lead; Protoheme; hydrogenphosphate; Pimelate; (R)-Pantothenate; Diphosphate; L-proline; Putrescine; R406; R788 (Fostamatinib); D-ribose; Riboflavin; Salicin; D-glucitol; D-serine; L-serine; Siroheme; sulfate; Spermidine; Succinate; Sucrose; Thiamin; Thymidine.
Boundary reactions, extracellular space, both ways: trimethylamine; Trimethylamine N-oxide; Trehalose; uracil; Urea; Uridine; L-valine; Xanthine; Zinc.

Genes: B318_RS0100445, B318_RS0102765, B318_RS0100450, B318_RS0108465, B318_RS0106745, B318_RS0110890, B318_RS0111410, B318_RS0114965, B318_RS0102260, B318_RS0114915, B318_RS0106660, B318_RS0109070, B318_RS0102720, B318_RS0110330, B318_RS0110335, B318_RS0106540, B318_RS0107970, B318_RS0108590, B318_RS0108100, B318_RS0100430, B318_RS0107330, B318_RS0107325, B318_RS0100425, B318_RS0108105, B318_RS0109165, B318_RS0112185, B318_RS0112100, B318_RS0112220, B318_RS0112210, B318_RS0112155, B318_RS0107875, B318_RS0103070, B318_RS0103110, B318_RS0103145, B318_RS0102255, B318_RS0106560, B318_RS0110310, B318_RS0106130, B318_RS0108820, B318_RS0106680, B318_RS0112170, B318_RS0103120, B318_RS0112095, B318_RS0103150, B318_RS0110315, B318_RS0112145, B318_RS0103485, B318_RS0109260, B318_RS0112130, B318_RS0105285, B318_RS0108585, B318_RS0108750, B318_RS0102800, B318_RS0109475, B318_RS0109310, B318_RS0109040, B318_RS0107215, B318_RS0108405, B318_RS15470, B318_RS0108530, B318_RS0108955, B318_RS0106780, B318_RS0112120, B318_RS0106125, B318_RS0109045, B318_RS0102950, B318_RS0102945, B318_RS0103060, B318_RS0112180, B318_RS0112135, B318_RS0108895, B318_RS0112150, B318_RS0107220, B318_RS0102265, B318_RS0112205, B318_RS0102905, B318_RS0112165, B318_RS0109060, B318_RS0105975, B318_RS0112050, B318_RS0112200, B318_RS0112195, B318_RS0111530, B318_RS0106695, B318_RS0112140, B318_RS0100465, B318_RS0106445, B318_RS0106870, B318_RS0112125, B318_RS0112080, B318_RS0112215, B318_RS0112190, B318_RS0112055, B318_RS0106600, B318_RS0112160, B318_RS0103115, B318_RS0112090, B318_RS0100420, B318_RS0110305, B318_RS0112175, B318_RS0108825, B318_RS0100495, B318_RS0108905, B318_RS0100525, B318_RS0106655, B318_RS0106690, B318_RS0107890, B318_RS0100415, B318_RS0103130, B318_RS0100530, B318_RS0103135, B318_RS0106835, B318_RS0112085, B318_RS0108460

Subsystem: Exchange/demand reaction